Alanine, aspartate and glutamate metabolism in Saccharomyces cerevisiae S288C
Subsystem of The Consensus Genome-Scale Metabolic Model of Yeast (hongzhonglu/digital_cell_course), a genome-scale metabolic model of Saccharomyces cerevisiae S288C. It holds 14 reactions and 16 genes.

reaction | equation | compartment | EC | gene rule | PMID
r_0156: alanine glyoxylate aminotransferase | glyoxylate + L-alanine -> L-glycine + pyruvate | cytoplasm | 2.6.1.44 | AGX1 | -
r_4226: L-Alanine:2-oxoglutarate aminotransferase | 2-oxoglutarate + L-alanine <-> L-glutamate + pyruvate | cytoplasm | 2.6.1.2 | ALT2 | -
r_0216: aspartate transaminase | 2-oxoglutarate + L-aspartate <-> L-glutamate + oxaloacetate | cytoplasm | 2.6.1.1 | AAT2 | 1859361
r_0470: glutamate dehydrogenase (NAD) | H2O + L-glutamate + NAD -> 2-oxoglutarate + ammonium + H+ + NADH | cytoplasm | 1.4.1.2 | GDH2 | 14554197
r_0068: 4-aminobutyrate transaminase | 2-oxoglutarate + gamma-aminobutyrate -> L-glutamate + succinic semialdehyde | cytoplasm | 2.6.1.19 | UGA1 | 10590462
r_0476: glutamine synthetase | ammonium + ATP + L-glutamate -> ADP + H+ + L-glutamine + phosphate | cytoplasm | 6.3.1.2 | GLN1 | 9611819
r_0211: asparagine synthase (glutamine-hydrolysing) | ATP + H2O + L-aspartate + L-glutamine -> AMP + diphosphate + H+ + L-asparagine + L-glutamate | cytoplasm | 6.3.5.4 | ASN2 or ASN1 | 9881155
r_0679: L-asparaginase | H2O + L-asparagine -> ammonium + L-aspartate | cytoplasm | 3.5.1.1 | ASP1 | 8026756
r_0472: glutamate synthase (NADH2) | 2-oxoglutarate + H+ + L-glutamine + NADH -> 2 L-glutamate + NAD | cytoplasm | 1.4.1.14 | GLT1 | 9657994
r_0477: glutamine-fructose-6-phosphate transaminase | D-fructose 6-phosphate + L-glutamine -> alpha-D-glucosamine 6-phosphate + L-glutamate | cytoplasm | 2.6.1.16 | YMR084W or GFA1 | 2656689
r_1023: succinate-semialdehyde dehydrogenase (NADP) | H2O + NADP(+) + succinic semialdehyde -> 2 H+ + NADPH + succinate | cytoplasm | 1.2.1.16 | UGA2 | 11031268
r_0471: glutamate dehydrogenase (NADP) | 2-oxoglutarate + ammonium + H+ + NADPH -> H2O + L-glutamate + NADP(+) | cytoplasm | 1.4.1.4 | GDH3 or GDH1 | -
r_4336: Monoamide of a dicarboxylic acid amidohydrolase | H2O + 2-Oxoglutaramate <-> 2-oxoglutarate + ammonium | cytoplasm | 3.5.1.3 | NIT3 | -
r_0218: aspartate transaminase | 2-oxoglutarate + L-aspartate <-> L-glutamate + oxaloacetate | peroxisome | 2.6.1.1 | AAT2 | 9288922

Genes: UGA1, AGX1, ASN2, ASN1, AAT2, GDH2, GDH3, GDH1, GLT1, GLN1, YMR084W, GFA1, ASP1, UGA2, ALT2, NIT3